Geraniol degradation in Salmonella enterica subsp enterica serovar Agona str 68 U 05
Subsystem of AGORA2 Salmonella enterica subsp enterica serovar Agona str 68 U 05, a genome-scale metabolic model of Salmonella enterica subsp enterica serovar Agona str 68 U 05, version 2.01. It holds 4 reactions and 9 genes.

1. geranyl-diphosphate diphosphate-lyase [(3R)-linalool-forming]
   Geranyl diphosphate + H2O ⇌ (3R)-Linalool + Diphosphate  (cytosol)
   Genes: SA68_RS20000 or WP_000424187.1

2. geranial:NAD+ oxidoreductase
   H2O + NAD+ + trans-Citral ⇌ Geranic acid + 2 H+ + NADH  (cytosol)
   Genes: SA68_RS12890 or WP_001289141.1 or WP_000799940.1

3. 3-hydroxy-5-methylhex-4-enoyl-CoA:NAD+ oxidoreductase
   3-Hydroxy-5-methylhex-4-enoyl-CoA + NAD+ ⇌ 5-Methyl-3-oxo-4-hexenoyl-CoA + H+ + NADH  (cytosol)
   Genes: SA68_RS25050 or SA68_RS22185

4. 3-hydroxy-3-(4-methylpent-3-en-1-yl)glutaryl-CoA acetate-lyase
   3-Hydroxy-3-(4-methylpent-3-en-1-yl)glutaryl-CoA ⇌ 7-Methyl-3-oxo-6-octenoyl-CoA + Acetate  (cytosol)
   Genes: WP_001029668.1 or SA68_RS14405